One subsystem of Oscillatoria-nigro-viridis (paromita98/RECONSTRUCTION-OF-GENOME-SCALE-METABOLIC-MODEL), a genome-scale metabolic model of an organism or community that the file does not name: 16 reactions and 2 genes.

reaction | equation | compartment | EC | gene rule | PMID
UTP:alpha-D-glucose-1-phosphate uridylyltransferase | UTP + Glucose-1-phosphate <-> PPi + UDP-glucose | cytosol | 2.7.7.64, 2.7.7.9 | - | -
UDPglucose:D-fructose 2-alpha-D-glucosyltransferase | UDP-glucose + D-Fructose <-> UDP + Sucrose | cytosol | 2.4.1.13 | NC_019729_1_5146490_5144118 | -
NDP-glucose:D-fructose 2-alpha-D-glucosyltransferase | D-Fructose + NDP-glucose <-> NDP + Sucrose | cytosol | 2.4.1.13 | NC_019729_1_5146490_5144118 | -
ADP-glucose:D-fructose 2-alpha-D-glucosyltransferase | ADP + Sucrose <-> D-Fructose + ADPglucose | cytosol | 2.4.1.13 | NC_019729_1_5146490_5144118 | -
ATP:D-fructose 6-phosphotransferase | ATP + D-Fructose -> H+ + ADP + D-fructose-6-phosphate | cytosol | 2.7.1.4 | - | -
D-glucose-6-phosphate aldose-ketose-isomerase | D-glucose-6-phosphate <-> D-fructose-6-phosphate | cytosol | 5.3.1.9 | NC_019729_1_5842249_5843790 | -
beta-D-Glucose 6-phosphate ketol-isomerase | beta-D-Glucose 6-phosphate <-> D-fructose-6-phosphate | cytosol | 5.3.1.9 | NC_019729_1_5842249_5843790 | -
ATP:D-fructose 6-phosphotransferase | ATP + D-Fructose -> H+ + ADP + 6-O-phosphonato-beta-D-fructofuranose | cytosol | 2.7.1.4 | - | -
alpha-D-Glucose 6-phosphate ketol-isomerase | 6-O-phosphonato-alpha-D-glucopyranose <-> 6-O-phosphonato-beta-D-fructofuranose | cytosol | 5.3.1.9 | NC_019729_1_5842249_5843790 | -
alpha-D-Glucose 1-phosphate 1,6-phosphomutase | Glucose-1-phosphate <-> D-glucose-6-phosphate | cytosol | 5.4.2.2, 2.7.5.1 | - | -
alpha-D-Glucose 6-phosphate ketol-isomerase | D-glucose-6-phosphate <-> beta-D-Glucose 6-phosphate | cytosol | 5.3.1.9 | NC_019729_1_5842249_5843790 | -
alpha-D-glucose 1,6-phosphomutase | Glucose-1-phosphate <-> beta-D-Glucose 6-phosphate | cytosol | 5.4.2.2, 2.7.5.1 | - | -
D-Ribose 1,5-phosphomutase | Ribose 1-phosphate <-> ribose-5-phosphate | cytosol | 5.4.2.2, 2.7.5.1 | - | -
alpha-D-Hexose 1-phosphate 1,6-phosphomutase | alpha-D-Hexose 1-phosphate <-> alpha-D-Hexose 6-phosphate | cytosol | 5.4.2.2, 2.7.5.1 | - | -
D-Ribose 1,5-phosphomutase | Ribose 1-phosphate <-> alpha-D-Ribose 5-phosphate | cytosol | 5.4.2.2, 2.7.5.1 | - | -
ATP:D-fructose 6-phosphotransferase | ATP + FRUCTOSE -> H+ + ADP + 6-O-phosphonato-beta-D-fructofuranose | cytosol | 2.7.1.4 | - | -

Subsystem: sucrose degradation II (sucrose synthase)